thymine degradation in an organism or community that the file does not name
Subsystem of PJ (cumbof/muODE), a genome-scale metabolic model of an organism or community that the file does not name. It holds 8 reactions and 4 genes.

- H2O + 2 H+ + 3-Ureidopropanoate => CO2 + NH3 + beta-Alanine in the cytosol. N-Carbamoyl-beta-alanine amidohydrolase (EC 3.5.1.6), encoded by CP102285_1_1594 or CP102285_1_389.
- NADP + Hydrouracil <=> H+ + NADPH + Uracil in the cytosol. 5,6-Dihydrouracil:NADP+ oxidoreductase (EC 1.3.1.2), encoded by CP102285_1_1574 or CP102285_1_3766.
- NADP + Dihydrothymine <=> H+ + NADPH + Thymine in the cytosol. 5,6-Dihydrothymine:NADP+ oxidoreductase (EC 1.3.1.2), encoded by CP102285_1_1574 or CP102285_1_3766.
- H2O + 2 H+ + 3-Ureidoisobutyrate => CO2 + NH3 + 3-Aminoisobutanoate in the cytosol. 3-Ureidoisobutyrate amidohydrolase (EC 3.5.1.6), encoded by CP102285_1_1594 or CP102285_1_389.
- H+ + NADPH + 5-FU <=> NADP + 5-Fluorodihydrouracil in the cytosol. 5,6-dihydro-5-fluorouracil:NADP+ 5-oxidoreductase (EC 1.3.1.2), encoded by CP102285_1_1574 or CP102285_1_3766.
- H2O + 2 H+ + 2-Fluoro-3-ureidopropionic acid => CO2 + NH3 + alpha-Fluoro-beta-alanine in the cytosol. alpha-fluoro-beta-ureidopropionic acid amidohydrolase (EC 3.5.1.6), encoded by CP102285_1_1594 or CP102285_1_389.
- H2O + 2 H+ + 3-Ureidoisobutyrate => CO2 + NH3 + D-3-Amino-isobutanoate in the cytosol. 3-Ureidoisobutyrate amidohydrolase (EC 3.5.1.6), encoded by CP102285_1_1594 or CP102285_1_389.
- H2O + 2 H+ + 3-Ureidoisobutyrate => CO2 + NH3 + L-3-Amino-isobutyrate in the cytosol. 3-Ureidoisobutyrate amidohydrolase (EC 3.5.1.6), encoded by CP102285_1_1594 or CP102285_1_389.

Genes: CP102285_1_1594, CP102285_1_389, CP102285_1_1574, CP102285_1_3766